One subsystem of consensus_com (YunliEricHsieh/IMIC), a genome-scale metabolic model of an organism or community that the file does not name: 1167 reactions and 724 genes (part 6 of 6).
The model file names no subsystems; reactions are grouped by the subsystem or pathway that their identifiers have in BiGG, VMH, KEGG or MetaCyc, so a group may be only a fragment of its pathway.

911. TRANS-RXNBWI-115401.ce.maizeexp.OH_OH
   H2O [c 2] → H2O [extracellular space]

912. CO2 transporter via diffusion
   CO2 [c 2] → CO2 [extracellular space]

913. hydrogen peroxide transport via diffusion (external)
   Hydrogen peroxide [extracellular space] → Hydrogen peroxide [c 2]

914. F(1)-ATPase_c
   3 H+ [c 2] + ATP [c 2] + H2O [c 2] → ADP [c 2] + Phosphate [c 2] + 4 H+ [extracellular space]
   Genes: PP4_15310 and PP4_06330

915. TRANS-RXNBWI-115525.ce.maizeexp.NA+_c
   Sodium [c 2] + 2 H+ [extracellular space] → 2 H+ [c 2] + Sodium [extracellular space]
   Genes: PP4_06050

916. MNXM11 transport by diffusion
   Diphosphate [c 2] → Diphosphate [extracellular space]

917. MNXM1211 transport by diffusion
   2-Pyrone-4,6-dicarboxylate-c0 [c 2] → MNXM1211 [extracellular space]

918. MNXM1214 transport by diffusion
   Mercaptopyruvate [c 2] → MNXM1214 [extracellular space]

919. MNXM13 transport by diffusion
   CO2 [c 2] → CO2 [extracellular space]

920. MNXM149105 transport by diffusion
   Monoamide of a dicarboxylic acid-c0 [c 2] → MNXM149105 [extracellular space]

921. MNXM1527 transport by diffusion
   N4-Acetylaminobutanal-c0 [c 2] → MNXM1527 [extracellular space]

922. MNXM1880 transport by diffusion
   1-Pyrroline-c0 [c 2] → MNXM1880 [extracellular space]

923. MNXM1984 transport by diffusion
   Iminoglycine-c0 [c 2] → MNXM1984 [extracellular space]

924. MNXM1 transport by diffusion
   H+ [c 2] → H+ [extracellular space]

925. MNXM255 transport by diffusion
   Methanamine-c0 [c 2] → MNXM255 [extracellular space]

926. MNXM2779 transport by diffusion
   Protocatechualdehyde-c0 [c 2] → MNXM2779 [extracellular space]

927. MNXM291 transport by diffusion
   Oxalate [c 2] → MNXM291 [extracellular space]

928. MNXM310 transport by diffusion
   Methylglyoxal [c 2] → MNXM310 [extracellular space]

929. MNXM3548 transport by diffusion
   beta-D-Ribofuranose-c0 [c 2] → MNXM3548 [extracellular space]

930. MNXM371 transport by diffusion
   Benzaldehyde-c0 [c 2] → MNXM371 [extracellular space]

931. MNXM392 transport by diffusion
   Hydroxypyruvate [c 2] → MNXM392 [extracellular space]

932. MNXM39 transport by diffusion
   Formate [c 2] → MNXM39 [extracellular space]

933. MNXM457 transport by diffusion
   Betaine aldehyde [c 2] → MNXM457 [extracellular space]

934. MNXM475 transport by diffusion
   2-Hydroxy-3-oxopropanoate [c 2] → MNXM475 [extracellular space]

935. MNXM479 transport by diffusion
   4-Hydroxyphenylacetaldehyde-c0 [c 2] → MNXM479 [extracellular space]

936. MNXM555 transport by diffusion
   Quinolinate [c 2] → MNXM555 [extracellular space]

937. MNXM577 transport by diffusion
   p-Hydroxybenzaldehyde-c0 [c 2] → MNXM577 [extracellular space]

938. MNXM729302 transport by diffusion
   Ammonium [c 2] → Ammonium [extracellular space]

939. MNXM732620 transport by diffusion
   Hydrogen peroxide [c 2] → Hydrogen peroxide [extracellular space]

940. MNXM742 transport by diffusion
   Carbamate-c0 [c 2] → MNXM742 [extracellular space]

941. MNXM911 transport by diffusion
   Delta1-Piperideine-2-carboxylate [c 2] → MNXM911 [extracellular space]

942. MNXR94676_e1
   MNXM2902 [extracellular space] → MNXM2902 [cytosol_1]

943. MNXR101950_c1
   Ammonium [extracellular space] → MNXM729302 [cytosol_1]
   Genes: b0451

944. MNXR101953_c1
   H+ [extracellular space] + Ammonium [extracellular space] → MNXM1 [cytosol_1] + MNXM729302 [cytosol_1]
   Genes: b0451

945. MNXR137050_c1
   H+ [extracellular space] + MNXM1105684 [cytosol_1] → GLUM-e0 [extracellular space] + MNXM1 [cytosol_1]
   Genes: b2801 or b2841

946. MNXR137109_c1
   2 H+ [extracellular space] + MNXM328 [cytosol_1] → 2 MNXM1 [cytosol_1] + MNXM328 [extracellular space]
   Genes: b4115

947. MNXR178956_c1
   H+ [extracellular space] + MNXM1103553 [cytosol_1] → GTP-e0 [extracellular space] + MNXM1 [cytosol_1]
   Genes: b3093

948. MNXR98641_c1
   H2O [extracellular space] → H2O [cytosol_1]

949. MNXR96810_c1
   CO2 [extracellular space] → MNXM13 [cytosol_1]

950. MNXR102874_c1
   3 Sodium [extracellular space] + Phosphate [extracellular space] → MNXM9 [cytosol_1] + 3 MNXM27 [cytosol_1]
   Genes: b4020

951. MNXR102090_c1
   O2 [extracellular space] → MNXM735438 [cytosol_1]

952. MNXR99522_c1
   fe3 [extracellular space] → MNXM726712 [cytosol_1]
   Genes: b1018 and b1019

953. MNXR98640_c1_r
   Hydrogen peroxide [extracellular space] → MNXM732620 [cytosol_1]
   Genes: b0553

954. MNXR98640_c1
   MNXM732620 [cytosol_1] → Hydrogen peroxide [extracellular space]
   Genes: b0553

955. MNXR98641_c1_r
   H2O [cytosol_1] → H2O [extracellular space]

956. export_MNXM107505_1
   MNXM107505 [cytosol_1] → MNXM107505 [extracellular space]

957. export_MNXM1527_1
   MNXM1527 [cytosol_1] → MNXM1527 [extracellular space]

958. export_MNXM1880_1
   MNXM1880 [cytosol_1] → MNXM1880 [extracellular space]

959. export_MNXM1984_1
   MNXM1984 [cytosol_1] → MNXM1984 [extracellular space]

960. export_MNXM244_1
   MNXM244 [cytosol_1] → MNXM244 [extracellular space]

961. export_MNXM291_1
   MNXM291 [cytosol_1] → MNXM291 [extracellular space]

962. export_MNXM3548_1
   MNXM3548 [cytosol_1] → MNXM3548 [extracellular space]

963. export_MNXM376_1
   MNXM376 [cytosol_1] → MNXM376 [extracellular space]

964. export_MNXM555_1
   MNXM555 [cytosol_1] → MNXM555 [extracellular space]

965. export_MNXM611_1
   MNXM611 [cytosol_1] → MNXM611 [extracellular space]

966. export_MNXM742_1
   MNXM742 [cytosol_1] → MNXM742 [extracellular space]

967. export_MNXM770_1
   MNXM770 [cytosol_1] → MNXM770 [extracellular space]

968. Urea-ABC transport
   ATP [c 2] + H2O [c 2] + Urea [extracellular space] → H+ [c 2] + Urea [c 2] + ADP [c 2] + Phosphate [c 2]
   Genes: PP4_03200 or PP4_03220 or PP4_42990 or PP4_44050

969. TRANS-RXN4LZ-7041.ce
   Urea [c 2] → Urea [extracellular space]

970. TRANS-RXN4LZ-7041.ce
   Urea [extracellular space] → Urea [c 2]

971. MNXM117 transport by diffusion
   Urea [c 2] → Urea [extracellular space]

972. MNXR146728_c1
   Urea [extracellular space] → MNXM117 [cytosol_1]

973. MNXR146728_c1_r
   MNXM117 [cytosol_1] → Urea [extracellular space]

974. export_MNXM117_1
   MNXM117 [cytosol_1] → Urea [extracellular space]

975. D-xylose transport via ABC system
   ATP [c 2] + H2O [c 2] + Xylose-e0 [extracellular space] → H+ [c 2] + Xylose-c0 [c 2] + ADP [c 2] + Phosphate [c 2]
   Genes: PP4_19050 or PP4_21530 or PP4_42990

976. D-xylose transport in via proton symport
   H+ [c 2] + Xylose-c0 [c 2] → H+ [extracellular space] + Xylose-e0 [extracellular space]
   Genes: PP4_11100 or PP4_20520

977. D-xylose transport in via proton symport
   H+ [extracellular space] + Xylose-e0 [extracellular space] → H+ [c 2] + Xylose-c0 [c 2]
   Genes: PP4_11100 or PP4_20520

978. Riboflavin permease
   Riboflavin-e0 [extracellular space] → Riboflavin C17H20N4O6 [c 2]
   Genes: PP4_53960

979. Riboflavin permease
   Riboflavin C17H20N4O6 [c 2] → Riboflavin-e0 [extracellular space]
   Genes: PP4_20950

980. riboflavin transport in via proton symport
   H+ [extracellular space] + Riboflavin-e0 [extracellular space] → H+ [c 2] + Riboflavin C17H20N4O6 [c 2]
   Genes: PP4_43930

981. MNXR104033_c1
   Riboflavin-e0 [extracellular space] → MNXM270 [cytosol_1]
   Genes: b3827

982. MNXR104033_c1_r
   MNXM270 [cytosol_1] → Riboflavin-e0 [extracellular space]
   Genes: b3827

983. MNXR104030_c1
   H+ [extracellular space] + Riboflavin-e0 [extracellular space] → MNXM1 [cytosol_1] + MNXM270 [cytosol_1]
   Genes: b3827

984. chromate transport out via proton antiport
   chromate-c0 [c 2] + H+ [extracellular space] → H+ [c 2] + chromate-e0 [extracellular space]
   Genes: PP4_04440 or PP4_06590 or PP4_10210 or PP4_15670 or PP4_32270 or PP4_40540 or PP4_49520 or PP4_52670 or PP4_52680

985. chromate transp or t in/out via proton symp or t
   H+ [extracellular space] + chromate-e0 [extracellular space] → H+ [c 2] + chromate-c0 [c 2]
   Genes: PP4_08280 and PP4_08290

986. chromate transp or t in/out via proton symp or t
   H+ [c 2] + chromate-c0 [c 2] → H+ [extracellular space] + chromate-e0 [extracellular space]
   Genes: PP4_09760 and PP4_15650 or PP4_15670 or PP4_15680

987. D-gluconate transport via proton symport, reversible
   H+ [extracellular space] + D-Gluconate [extracellular space] → H+ [c 2] + D-Gluconate [c 2]
   Genes: PP4_22270

988. D-gluconate transport via proton symport, reversible
   H+ [c 2] + D-Gluconate [c 2] → H+ [extracellular space] + D-Gluconate [extracellular space]
   Genes: PP4_22270

989. D-glucose transport in via proton symport
   H+ [extracellular space] + D-Glucose [extracellular space] → H+ [c 2] + D-Glucose [c 2]
   Genes: PP4_10190 or PP4_42980

990. Glucose dehydrogenase (ubiquinone-8 as acceptor) (periplasm)_c
   D-Glucose [c 2] + H2O [c 2] + Ubiquinone-8-e0 [extracellular space] → H+ [c 2] + D-Gluconate [c 2] + Ubiquinol-8-e0 [extracellular space]
   Genes: PP4_12690 and PP4_52260

991. MNXM1137670 transport by diffusion
   D-Glucose [c 2] → D-Glucose [extracellular space]

992. MNXR100238_c1
   H+ [extracellular space] + D-Glucose [extracellular space] → MNXM1 [cytosol_1] + MNXM1137670 [cytosol_1]
   Genes: b2170 or b2801 or b2943 or b0070

993. MNXR100177_c1
   Ubiquinone-8-e0 [extracellular space] + H2O [cytosol_1] + MNXM1137670 [cytosol_1] → Ubiquinol-8-e0 [extracellular space] + MNXM1 [cytosol_1] + MNXM341 [cytosol_1]
   Genes: b0837 or b0124

994. export_MNXM1137670_1
   MNXM1137670 [cytosol_1] → D-Glucose [extracellular space]

995. RXN0-1683.ce.maizeexp.GLYCEROL_GLYCEROL
   Glycerol [c 2] → Glycerol [extracellular space]
   Genes: PP4_02480 or PP4_05300 or PP4_20950 or PP4_22010 or PP4_26530 or PP4_29050 or PP4_46060 or PP4_49100

996. TRANS-RXNAVI-26524.ce.brachyexp.GLYCEROL_GLYCEROL
   H+ [extracellular space] + Glycerol [extracellular space] → H+ [c 2] + Glycerol [c 2]
   Genes: PP4_33350

997. TRANS-RXNAVI-26732.ce.brachyexp.GLYCEROL_c
   ATP [c 2] + H2O [c 2] + Glycerol [extracellular space] → H+ [c 2] + ADP [c 2] + Glycerol [c 2] + Phosphate [c 2]
   Genes: PP4_05600

998. RXN0-1683.ce.maizeexp.GLYCEROL_GLYCEROL
   Glycerol [extracellular space] → Glycerol [c 2]
   Genes: PP4_02480 or PP4_05300 or PP4_20950 or PP4_22010 or PP4_26530 or PP4_29050 or PP4_46060 or PP4_49100

999. MNXR100344_c1
   H+ [extracellular space] + Glycerol [extracellular space] → MNXM1 [cytosol_1] + MNXM89612 [cytosol_1]
   Genes: b2240 or b2943 or b3666 or b3667 or b4031

1000. MNXR100343_c1
   MNXM89612 [cytosol_1] → Glycerol [extracellular space]
   Genes: b3927

1001. MNXR100343_c1_r
   Glycerol [extracellular space] → MNXM89612 [cytosol_1]
   Genes: b3927

1002. export_MNXM89612_1
   MNXM89612 [cytosol_1] → Glycerol [extracellular space]

1003. L-methionine transport out via proton antiport
   L-Methionine [c 2] + H+ [extracellular space] → H+ [c 2] + L-Methionine [extracellular space]
   Genes: PP4_44900

1004. TRANS-RXNBWI-115637.ce.maizeexp.MET_MET
   H+ [extracellular space] + L-Methionine [extracellular space] → H+ [c 2] + L-Methionine [c 2]
   Genes: PP4_20520 or PP4_32290 or PP4_33220 or PP4_42990

1005. TRANS-RXNBWI-115637.ce.maizeexp.MET_MET
   H+ [c 2] + L-Methionine [c 2] → H+ [extracellular space] + L-Methionine [extracellular space]
   Genes: PP4_20520 or PP4_32290 or PP4_33220 or PP4_42990

1006. MNXR101490_c1
   H+ [extracellular space] + L-Methionine [extracellular space] → MNXM1 [cytosol_1] + MNXM738804 [cytosol_1]

1007. MNXR101491_c1
   H+ [extracellular space] + MNXM738804 [cytosol_1] → L-Methionine [extracellular space] + MNXM1 [cytosol_1]
   Genes: b0260 or b1296 or b2156 or b2682 or b4141

1008. manganese transport in via proton antiport
   2 H+ [c 2] + Manganese [extracellular space] → Manganese [c 2] + 2 H+ [extracellular space]
   Genes: PP4_16940 or PP4_23620 or PP4_31960 or PP4_52430 or PP4_54070 or PP4_54340 or PP4_54360

1009. manganese transport in via proton antiport
   Manganese [c 2] + 2 H+ [extracellular space] → 2 H+ [c 2] + Manganese [extracellular space]
   Genes: PP4_37570

1010. spermidine transport in via proton antiport
   Spermidine [c 2] + H+ [extracellular space] → H+ [c 2] + Spermidine [extracellular space]
   Genes: PP4_11130 or PP4_11280 or PP4_16420 or PP4_51370

1011. Transport of spermidine, extracellular
   H+ [extracellular space] + Spermidine [extracellular space] → H+ [c 2] + Spermidine [c 2]
   Genes: PP4_11680 or PP4_20950

1012. MNXR104496_c1
   H+ [extracellular space] + Spermidine [extracellular space] → MNXM1 [cytosol_1] + MNXM124 [cytosol_1]
   Genes: b1600 or b1690

1013. MNXR104497_c1
   H+ [extracellular space] + MNXM124 [cytosol_1] → Spermidine [extracellular space] + MNXM1 [cytosol_1]
   Genes: b1600 or b1690

1014. Chloride/proton antiport
   H+ [c 2] + 2 Cl--e0 [extracellular space] → 2 Chloride [c 2] + H+ [extracellular space]
   Genes: PP4_00320 or PP4_33310 or PP4_52040

1015. Chloride/proton antiport
   2 Chloride [c 2] + H+ [extracellular space] → H+ [c 2] + 2 Cl--e0 [extracellular space]
   Genes: PP4_00180 or PP4_00340 or PP4_01400 or PP4_34040 or PP4_48400

1016. MNXR96797_c1_r
   Cl--e0 [extracellular space] → MNXM735978 [cytosol_1]
   Genes: b2389 or b2389

1017. MNXR96797_c1
   MNXM735978 [cytosol_1] → Cl--e0 [extracellular space]
   Genes: b2389 or b2389

1018. MNXR96796_c1
   H+ [extracellular space] + 2 MNXM735978 [cytosol_1] → 2 Cl--e0 [extracellular space] + MNXM1 [cytosol_1]
   Genes: b0155

1019. fatty-acid-CoA ligase (hexanoate transport via vectoral Co-A coupling)
   ATP [c 2] + Coenzyme A [c 2] + H+ [extracellular space] + Hexanoate (n-C6:0) [extracellular space] → 2 H+ [c 2] + Diphosphate [c 2] + Hexanoyl-CoA (n-C6:0CoA) [c 2] + AMP [c 2]
   Genes: PP4_12700 or PP4_12710 or PP4_16960 or PP4_24000 or PP4_26980

1020. hexanoate transport via proton symport, reversible (periplasm)
   H+ [extracellular space] + Hexanoate (n-C6:0) [extracellular space] → H+ [c 2] + Hexanoate (n-C6:0) [c 2]
   Genes: PP4_00320 or PP4_52040

1021. hexanoate transport via proton symport, reversible (periplasm)
   H+ [c 2] + Hexanoate (n-C6:0) [c 2] → H+ [extracellular space] + Hexanoate (n-C6:0) [extracellular space]
   Genes: PP4_48400

1022. TRANS-RXN0-504.cp
   ATP [c 2] + H2O [c 2] + Maltotetraose-e0 [extracellular space] → H+ [c 2] + Maltotetraose [c 2] + ADP [c 2] + Phosphate [c 2]
   Genes: PP4_08410 or PP4_20750 or PP4_48740 or PP4_51490

1023. MNXM1104617 transport by diffusion
   Maltotetraose [c 2] → Maltotetraose-e0 [extracellular space]

1024. cytochrome-c oxidase (H+/e- = 2)
   6 H+ [c 2] + 2 Cytochrome c2+-c0 [c 2] + 0.5 O2 [c 2] → H2O [c 2] + 4 H+ [extracellular space] + 2 Cytochrome c3+-c0 [c 2]
   Genes: PP4_08280 and PP4_08290

1025. cytochrome-c reductase (menaquinol 7: 3 protons)
   H+ [c 2] + mql7-c0 [c 2] + 2 Cytochrome c3+-c0 [c 2] → Menaquinone 7 [c 2] + 2 Cytochrome c2+-c0 [c 2] + 3 H+ [extracellular space]
   Genes: PP4_53960

1026. NADH dehydrogenase (menaquinone-7 & 4 protons)
   5 H+ [c 2] + Nicotinamide adenine dinucleotide - reduced [c 2] + Menaquinone 7 [c 2] → Nicotinamide adenine dinucleotide [c 2] + mql7-c0 [c 2] + 4 H+ [extracellular space]
   Genes: PP4_16250 and PP4_16260 or PP4_16270 or PP4_36320 and PP4_16310 and PP4_16320 and PP4_16330 and PP4_16340 and PP4_16350 and PP4_16360 or PP4_35900 and PP4_46310

1027. cytochrome-c reductase (menaquinol 7: 3 protons)
   Menaquinone 7 [c 2] + 2 Cytochrome c2+-c0 [c 2] + 3 H+ [extracellular space] → H+ [c 2] + mql7-c0 [c 2] + 2 Cytochrome c3+-c0 [c 2]
   Genes: PP4_21290

1028. cytochrome-c reductase (ubiquinol8: 4 protons translocated)
   Ubiquinol-8 [c 2] + 2 Cytochrome c3+-c0 [c 2] → Ubiquinone-8 [c 2] + 2 Cytochrome c2+-c0 [c 2] + 2 H+ [extracellular space]
   Genes: PP4_37540

1029. Salicin transport via proton symport
   H+ [extracellular space] + Salicin-e0 [extracellular space] → H+ [c 2] + Salicin-c0 [c 2]
   Genes: PP4_09240

1030. Salicin transport via proton symport
   H+ [c 2] + Salicin-c0 [c 2] → H+ [extracellular space] + Salicin-e0 [extracellular space]
   Genes: PP4_09240

1031. NADH dehydrogenase (methylmenaquinone-7 & 4 protons)
   5 H+ [c 2] + Nicotinamide adenine dinucleotide - reduced [c 2] + methylmenaquinone 7-c0 [c 2] → Nicotinamide adenine dinucleotide [c 2] + 4 H+ [extracellular space] + methymenaquinol 7-c0 [c 2]
   Genes: PP4_50110 or PP4_51600

1032. NADH dehydrogenase (methylmenaquinone-7 & 4 protons)
   Nicotinamide adenine dinucleotide [c 2] + 4 H+ [extracellular space] + methymenaquinol 7-c0 [c 2] → 5 H+ [c 2] + Nicotinamide adenine dinucleotide - reduced [c 2] + methylmenaquinone 7-c0 [c 2]
   Genes: PP4_35500

1033. Coenzyme B:coenzyme M:methanophenazine oxidoreductase (chemiosmosis)
   3 H+ [c 2] + CoM-S-S-CoB-c0 [c 2] + Dihydromethanophenazine-c0 [c 2] → Methanophenazine-c0 [c 2] + CoM-c0 [c 2] + HTP-c0 [c 2] + 2 H+ [extracellular space]

1034. Coenzyme B:coenzyme M:methanophenazine oxidoreductase (chemiosmosis)
   Methanophenazine-c0 [c 2] + CoM-c0 [c 2] + HTP-c0 [c 2] + 2 H+ [extracellular space] → 3 H+ [c 2] + CoM-S-S-CoB-c0 [c 2] + Dihydromethanophenazine-c0 [c 2]
   Genes: PP4_10740

1035. 3-alpha hydroxysteroid dehydrogenase, NAD+ dependent
   Nicotinamide adenine dinucleotide [c 2] + Cholate-e0 [extracellular space] → H+ [c 2] + Nicotinamide adenine dinucleotide - reduced [c 2] + 3-dehydrocholate-e0 [extracellular space]
   Genes: PP4_01530 or PP4_32780 or PP4_42350

1036. 3-alpha hydroxysteroid dehydrogenase, NAD+ dependent
   H+ [c 2] + Nicotinamide adenine dinucleotide - reduced [c 2] + 3-dehydrocholate-e0 [extracellular space] → Nicotinamide adenine dinucleotide [c 2] + Cholate-e0 [extracellular space]

1037. (R)-Propane-1,2-diol transport via diffusion (extracellular to periplasm)
   (R)-Propane-1,2-diol [c 2] → (R)-1,2-Propanediol-e0 [extracellular space]

1038. (R)-Propane-1,2-diol transport via diffusion (extracellular to periplasm)
   (R)-1,2-Propanediol-e0 [extracellular space] → (R)-Propane-1,2-diol [c 2]

1039. MNXR94683_c1_r
   (R)-1,2-Propanediol-e0 [extracellular space] → MNXM90191 [cytosol_1]

1040. MNXR94683_c1
   MNXM90191 [cytosol_1] → (R)-1,2-Propanediol-e0 [extracellular space]

1041. (S)-Propane-1,2-diol transport via diffusion (extracellular to periplasm)
   1,2-Propanediol-c0 [c 2] → 1,2-Propanediol-e0 [extracellular space]

1042. (S)-Propane-1,2-diol transport via diffusion (extracellular to periplasm)
   1,2-Propanediol-e0 [extracellular space] → 1,2-Propanediol-c0 [c 2]

1043. MNXR135684_c1_r
   1,2-Propanediol-e0 [extracellular space] → MNXM1118 [cytosol_1]

1044. MNXR135684_c1
   MNXM1118 [cytosol_1] → 1,2-Propanediol-e0 [extracellular space]

1045. acetaldehyde transport via diffusion (extracellular to periplasm)
   Acetaldehyde [c 2] → Acetaldehyde [extracellular space]

1046. acetaldehyde transport via diffusion (extracellular to periplasm)
   Acetaldehyde [extracellular space] → Acetaldehyde [c 2]

1047. MNXM75 transport by diffusion
   Acetaldehyde [c 2] → Acetaldehyde [extracellular space]

1048. MNXR95212_c1_r
   Acetaldehyde [extracellular space] → MNXM75 [cytosol_1]

1049. MNXR95212_c1
   MNXM75 [cytosol_1] → Acetaldehyde [extracellular space]

1050. export_MNXM75_1
   MNXM75 [cytosol_1] → Acetaldehyde [extracellular space]

1051. Cyanide transport via diffusion (extracellular to periplasm)
   Hydrogen cyanide [c 2] → Hydrogen cyanide [extracellular space]

1052. Cyanide transport via diffusion (extracellular to periplasm)
   Hydrogen cyanide [extracellular space] → Hydrogen cyanide [c 2]

1053. MNXR96957_c1_r
   Hydrogen cyanide [extracellular space] → MNXM727657 [cytosol_1]

1054. MNXR96957_c1
   MNXM727657 [cytosol_1] → Hydrogen cyanide [extracellular space]

1055. Dimethyl sulfoxide transport via diffusion (extracellular to periplasm)
   DMSO-c0 [c 2] → DMSO-e0 [extracellular space]

1056. Dimethyl sulfoxide transport via diffusion (extracellular to periplasm)
   DMSO-e0 [extracellular space] → DMSO-c0 [c 2]

1057. MNXR97533_c1_r
   DMSO-e0 [extracellular space] → MNXM745 [cytosol_1]

1058. MNXR97533_c1
   MNXM745 [cytosol_1] → DMSO-e0 [extracellular space]

1059. Dimethyl sulfide transport via diffusion (extracellular to periplasm)
   Methyl sulfide-c0 [c 2] → Methyl sulfide-e0 [extracellular space]

1060. Dimethyl sulfide transport via diffusion (extracellular to periplasm)
   Methyl sulfide-e0 [extracellular space] → Methyl sulfide-c0 [c 2]

1061. MNXR97534_c1_r
   Methyl sulfide-e0 [extracellular space] → MNXM444 [cytosol_1]

1062. MNXR97534_c1
   MNXM444 [cytosol_1] → Methyl sulfide-e0 [extracellular space]

1063. ethanol transport via diffusion (extracellular to periplasm)
   Ethanol [c 2] → Ethanol [extracellular space]

1064. ethanol transport via diffusion (extracellular to periplasm)
   Ethanol [extracellular space] → Ethanol [c 2]

1065. MNXM1108092 transport by diffusion
   Ethanol [c 2] → Ethanol [extracellular space]

1066. MNXR97980_c1_r
   Ethanol [extracellular space] → MNXM1108092 [cytosol_1]

1067. MNXR97980_c1
   MNXM1108092 [cytosol_1] → Ethanol [extracellular space]

1068. formaldehyde transport via diffusion (extracellular to periplasm)
   Formaldehyde [c 2] → Formaldehyde [extracellular space]

1069. formaldehyde transport via diffusion (extracellular to periplasm)
   Formaldehyde [extracellular space] → Formaldehyde [c 2]

1070. MNXM736417 transport by diffusion
   Formaldehyde [c 2] → Formaldehyde [extracellular space]

1071. MNXR99238_c1_r
   Formaldehyde [extracellular space] → MNXM736417 [cytosol_1]

1072. MNXR99238_c1
   MNXM736417 [cytosol_1] → Formaldehyde [extracellular space]

1073. Glyceraldehyde transport via diffusion (extracellular to periplasm)
   D-Glyceraldehyde [c 2] → D-Glyceraldehyde-e0 [extracellular space]

1074. Glyceraldehyde transport via diffusion (extracellular to periplasm)
   D-Glyceraldehyde-e0 [extracellular space] → D-Glyceraldehyde [c 2]

1075. MNXR100311_c1_r
   D-Glyceraldehyde-e0 [extracellular space] → MNXM435 [cytosol_1]

1076. MNXR100311_c1
   MNXM435 [cytosol_1] → D-Glyceraldehyde-e0 [extracellular space]

1077. export_MNXM435_1
   MNXM435 [cytosol_1] → D-Glyceraldehyde-e0 [extracellular space]

1078. Indole transport via diffusion (extracellular to periplasm)
   Indole [c 2] → Indole [extracellular space]

1079. Indole transport via diffusion (extracellular to periplasm)
   Indole [extracellular space] → Indole [c 2]

1080. MNXR145298_c1_r
   Indole [extracellular space] → MNXM735090 [cytosol_1]

1081. MNXR145298_c1
   MNXM735090 [cytosol_1] → Indole [extracellular space]

1082. export_MNXM735090_1
   MNXM735090 [cytosol_1] → Indole [extracellular space]

1083. nitrious oxide transport via diffusion (extracellular to periplasm)
   Nitrous oxide-c0 [c 2] → Nitrous oxide-e0 [extracellular space]

1084. nitrious oxide transport via diffusion (extracellular to periplasm)
   Nitrous oxide-e0 [extracellular space] → Nitrous oxide-c0 [c 2]

1085. MNXR145749_c1_r
   Nitrous oxide-e0 [extracellular space] → MNXM738430 [cytosol_1]

1086. MNXR145749_c1
   MNXM738430 [cytosol_1] → Nitrous oxide-e0 [extracellular space]

1087. propanal transport via diffusion (extracellular to periplasm)
   Propanal [c 2] → Propanal-e0 [extracellular space]

1088. propanal transport via diffusion (extracellular to periplasm)
   Propanal-e0 [extracellular space] → Propanal [c 2]

1089. MNXM821 transport by diffusion
   Propanal [c 2] → Propanal-e0 [extracellular space]

1090. MNXR103071_c1_r
   Propanal-e0 [extracellular space] → MNXM821 [cytosol_1]

1091. MNXR103071_c1
   MNXM821 [cytosol_1] → Propanal-e0 [extracellular space]

1092. export_MNXM821_1
   MNXM821 [cytosol_1] → Propanal-e0 [extracellular space]

1093. Trimethylamine N-oxide transport via diffusion (extracellular to periplasm)
   (CH3)3NO-c0 [c 2] → (CH3)3NO-e0 [extracellular space]

1094. Trimethylamine N-oxide transport via diffusion (extracellular to periplasm)
   (CH3)3NO-e0 [extracellular space] → (CH3)3NO-c0 [c 2]

1095. MNXR146566_c1_r
   (CH3)3NO-e0 [extracellular space] → MNXM736072 [cytosol_1]

1096. MNXR146566_c1
   MNXM736072 [cytosol_1] → (CH3)3NO-e0 [extracellular space]

1097. Methanethiol Transport
   MTTL-e0 [extracellular space] → Methanethiol [c 2]

1098. Methanethiol Transport
   Methanethiol [c 2] → MTTL-e0 [extracellular space]

1099. MNXR96663_c1
   MTTL-e0 [extracellular space] → MNXM652 [cytosol_1]

1100. MNXR96663_c1_r
   MNXM652 [cytosol_1] → MTTL-e0 [extracellular space]

1101. export_MNXM652_1
   MNXM652 [cytosol_1] → MTTL-e0 [extracellular space]

1102. MNXM652 transport by diffusion
   Methanethiol [c 2] → MTTL-e0 [extracellular space]

1103. Methane Transport
   Methane-e0 [extracellular space] → Methane-c0 [c 2]

1104. Methane Transport
   Methane-c0 [c 2] → Methane-e0 [extracellular space]

1105. MNXR153184_c1
   Methane-e0 [extracellular space] → MNXM739586 [cytosol_1]

1106. MNXR153184_c1_r
   MNXM739586 [cytosol_1] → Methane-e0 [extracellular space]

1107. Methanol diffusion
   Methanol [extracellular space] → Methanol [c 2]

1108. Methanol diffusion
   Methanol [c 2] → Methanol [extracellular space]

1109. MNXR101464_c1
   Methanol [extracellular space] → MNXM729800 [cytosol_1]

1110. MNXR101464_c1_r
   MNXM729800 [cytosol_1] → Methanol [extracellular space]

1111. MNXM729800 transport by diffusion
   Methanol [c 2] → Methanol [extracellular space]

1112. Nitrogen exchange, diffusion
   N2-e0 [extracellular space] → N2-c0 [c 2]

1113. Nitrogen exchange, diffusion
   N2-c0 [c 2] → N2-e0 [extracellular space]

1114. MNXR145752_c1
   N2-e0 [extracellular space] → MNXM739756 [cytosol_1]

1115. MNXR145752_c1_r
   MNXM739756 [cytosol_1] → N2-e0 [extracellular space]

1116. Ex16
   hn-e0 [extracellular space] → hn-c0 [c 2]

1117. Ex16
   hn-c0 [c 2] → hn-e0 [extracellular space]

1118. MNXR179694_c1
   hn-e0 [extracellular space] → MNXM162292 [cytosol_1]

1119. MNXR179694_c1_r
   MNXM162292 [cytosol_1] → hn-e0 [extracellular space]

1120. TrnRxn_cpd03662
   Butanol [c 2] → n-Butanol-e0 [extracellular space]

1121. TrnRxn_cpd03662
   n-Butanol-e0 [extracellular space] → Butanol [c 2]

1122. MNXR96338_c1_r
   n-Butanol-e0 [extracellular space] → MNXM3230 [cytosol_1]

1123. MNXR96338_c1
   MNXM3230 [cytosol_1] → n-Butanol-e0 [extracellular space]

1124. Acetone diffusion
   Acetone-c0 [c 2] → Acetone-e0 [extracellular space]

1125. Acetone diffusion
   Acetone-e0 [extracellular space] → Acetone-c0 [c 2]

1126. rxn90022_c1_r
   Acetone-e0 [extracellular space] → MNXM398 [cytosol_1]

1127. rxn90022_c1
   MNXM398 [cytosol_1] → Acetone-e0 [extracellular space]

1128. rxn90023_c2
   1,3-Propanediol [c 2] → 1,3-Propanediol-e0 [extracellular space]

1129. rxn90023_c2_r
   1,3-Propanediol-e0 [extracellular space] → 1,3-Propanediol [c 2]

1130. rxn90023_c1_r
   1,3-Propanediol-e0 [extracellular space] → MNXM2861 [cytosol_1]

1131. rxn90023_c1
   MNXM2861 [cytosol_1] → 1,3-Propanediol-e0 [extracellular space]

1132. Indole-3-Propionate transport
   H+ [c 2] + indole-3-propionate-c0 [c 2] → H+ [extracellular space] + indole-3-propionate-e0 [extracellular space]

1133. Indole-3-Propionate transport
   H+ [extracellular space] + indole-3-propionate-e0 [extracellular space] → H+ [c 2] + indole-3-propionate-c0 [c 2]

1134. Phloretate-transport
   H+ [c 2] + Phloretate-c0 [c 2] → H+ [extracellular space] + Phloretate-e0 [extracellular space]
   Genes: PP4_45270 and PP4_11900 and PP4_28880

1135. Phloretate-transport
   H+ [extracellular space] + Phloretate-e0 [extracellular space] → H+ [c 2] + Phloretate-c0 [c 2]
   Genes: PP4_45270 and PP4_11900 and PP4_28880

1136. arsenobetaine transport in via proton symport_c
   H+ [extracellular space] + ARSENOBETAINE [extracellular space] → H+ [c 2] + ARSENOBETAINE [c 2]
   Genes: PP4_40740

1137. arsenobetaine transport in via proton symport_c
   H+ [c 2] + ARSENOBETAINE [c 2] → H+ [extracellular space] + ARSENOBETAINE [extracellular space]
   Genes: PP4_04320

1138. oligopeptide-transporting ATPase_c
   ATP [c 2] + H2O [c 2] + Cys Gly [extracellular space] → H+ [c 2] + ADP [c 2] + Cys Gly [c 2] + Phosphate [c 2]
   Genes: PP4_12690 and PP4_52260

1139. MNXM683 transport by diffusion
   Cys Gly [c 2] → Cys Gly [extracellular space]

1140. transport of malonate [extraorganism-cytosol](secondary symport)_c
   Sodium [extracellular space] + Malonate [extracellular space] → Sodium [c 2] + Dicarboxylate-c0 [c 2]
   Genes: PP4_38330 and PP4_19500

1141. transport of malonate [extraorganism-cytosol](secondary symport)_c
   Sodium [c 2] + Dicarboxylate-c0 [c 2] → Sodium [extracellular space] + Malonate [extracellular space]
   Genes: PP4_44900

1142. NMN permease (periplasm)_c
   Nicotinamide ribonucleotide [extracellular space] → NMN [c 2]
   Genes: PP4_38750 and PP4_23680

1143. NMN permease (periplasm)_c
   NMN [c 2] → Nicotinamide ribonucleotide [extracellular space]
   Genes: PP4_38750 and PP4_23680

1144. MNXR101972_c1
   Nicotinamide ribonucleotide [extracellular space] → MNXM355 [cytosol_1]
   Genes: b0751

1145. MNXR101972_c1_r
   MNXM355 [cytosol_1] → Nicotinamide ribonucleotide [extracellular space]
   Genes: b0751

1146. L-cystine transport via ABC system_c
   ATP [c 2] + H2O [c 2] + L-Cystine [extracellular space] → H+ [c 2] + ADP [c 2] + Phosphate [c 2] + L-Cystine-c0 [c 2]
   Genes: PP4_35290 or PP4_35280 or PP4_35240 or PP4_35270 or PP4_35260

1147. L-cystine transport via ABC system_c
   H+ [c 2] + ADP [c 2] + Phosphate [c 2] + L-Cystine-c0 [c 2] → ATP [c 2] + H2O [c 2] + L-Cystine [extracellular space]
   Genes: PP4_17270

1148. D-alanyl-D-alanine (DalaDala) transport via ABC system (periplasm)_c
   ATP [c 2] + H2O [c 2] + D-Alanyl-D-alanine [extracellular space] → H+ [c 2] + D-Alanyl-D-alanine [c 2] + ADP [c 2] + Phosphate [c 2]
   Genes: PP4_17270

1149. MNXM1104679 transport by diffusion
   D-Alanyl-D-alanine [c 2] → D-Alanyl-D-alanine [extracellular space]

1150. MNXR190642_c1
   D-Alanyl-D-alanine [extracellular space] + H2O [cytosol_1] + MNXM3 [cytosol_1] → MNXM1 [cytosol_1] + MNXM9 [cytosol_1] + MNXM40333 [cytosol_1] + MNXM1104679 [cytosol_1]
   Genes: b3542 or b3540 or b3544 or b3543 or b3541

1151. Li+:proton antiport_c
   Li+ [c 2] + 2 H+ [extracellular space] → 2 H+ [c 2] + Li+ [extracellular space]
   Genes: PP4_35500

1152. Li+:proton antiport_c
   2 H+ [c 2] + Li+ [extracellular space] → Li+ [c 2] + 2 H+ [extracellular space]
   Genes: PP4_35500

1153. Nicotinate transport (Plasma membrane)_c
   Nicotinate [extracellular space] → Nicotinate [c 2]

1154. Nicotinate transport (Plasma membrane)_c
   Nicotinate [c 2] → Nicotinate [extracellular space]

1155. MNXR101808_c1
   Nicotinate [extracellular space] → MNXM274 [cytosol_1]

1156. MNXR101808_c1_r
   MNXM274 [cytosol_1] → Nicotinate [extracellular space]

1157. Pyridoxal transport_c
   Pyridoxal [extracellular space] → Pyridoxal [c 2]

1158. Pyridoxal transport_c
   Pyridoxal [c 2] → Pyridoxal [extracellular space]

1159. MNXR103370_c1
   Pyridoxal [extracellular space] → MNXM311 [cytosol_1]

1160. MNXR103370_c1_r
   MNXM311 [cytosol_1] → Pyridoxal [extracellular space]

1161. MNXR101278_c1
   H+ [extracellular space] + MNXM731835 [cytosol_1] → MNXM1 [cytosol_1] + MNXM731835 [extracellular space]
   Genes: b2975 or b3523 or b3603

1162. MNXR105005_c1
   H+ [extracellular space] + MNXM76 [cytosol_1] → L-Tyrosine [extracellular space] + MNXM1 [cytosol_1]
   Genes: b1296 or b1453 or b1907 or b2156 or b2663 or b3161 or b1473

1163. rxn90059_c1
   2 H+ [extracellular space] + MNXM2014 [cytosol_1] → 2 MNXM1 [cytosol_1] + MNXM1108018 [cytosol_1] + MNXM1933 [cytosol_1]
   Genes: b0973 or b2994

1164. MNXR152879_c1
   Calomide [extracellular space] + H2O [cytosol_1] + MNXM3 [cytosol_1] → MNXM1 [cytosol_1] + MNXM9 [cytosol_1] + MNXM40333 [cytosol_1] + MNXM1104551 [cytosol_1]
   Genes: b1711 or b0158 or b1709

1165. export_MNXM440_1
   MNXM440 [cytosol_1] → MNXM440 [extracellular space]

1166. export_MNXM458_1
   MNXM458 [cytosol_1] → Butyrate-e0 [extracellular space]

1167. export_MNXM738068_1
   MNXM738068 [cytosol_1] → L-Cysteine [extracellular space]

Subsystem: Transport